One subsystem of Lactobacillus rapi DSM 19907 = JCM 15042 (Tjmoutinho/Lactobacillus), a genome-scale metabolic model of Lentilactobacillus rapi DSM 19907 = JCM 15042: 5 reactions and 4 genes.
The model file names no subsystems; reactions are grouped by the subsystem or pathway that their identifiers have in BiGG, VMH, KEGG or MetaCyc, so a group may be only a fragment of its pathway.

1. (2S,3S)-3-hydroxy-2-methylbutanoyl-CoA:NAD+ oxidoreductase, EC 1.1.1.178, 1.1.1.35
   NAD + 2-methyl-3-hydroxy-butyryl-CoA <=> NADH + H+ + 2-Methylacetoacetyl-CoA  (cytosol)
   Genes: 1423795_._5_._peg_._2525 or 1423795_._5_._peg_._2525

2. acetyl-CoA:propanoyl-CoA 2-C-acetyltransferase, EC 2.3.1.16, 2.3.1.9
   Acetyl-CoA + Propionyl-CoA <=> CoA + 2-Methylacetoacetyl-CoA  (cytosol)
   Genes: 1423795_._5_._peg_._144

3. L-Isoleucine:2-oxoglutarate aminotransferase, EC 2.6.1.42
   2-Oxoglutarate + L-Isoleucine <=> L-Glutamate + 3MOP  (cytosol)
   Genes: 1423795_._5_._peg_._2123 or 1423795_._5_._peg_._2126

4. L-Valine:2-oxoglutarate aminotransferase, EC 2.6.1.42, 2.6.1.6
   2-Oxoglutarate + L-Valine <=> L-Glutamate + 3-Methyl-2-oxobutanoate  (cytosol)
   Genes: 1423795_._5_._peg_._2123 or 1423795_._5_._peg_._2126

5. L-Leucine:2-oxoglutarate aminotransferase, EC 2.6.1.42, 2.6.1.6, 2.6.1.67
   2-Oxoglutarate + L-Leucine <=> L-Glutamate + 4MOP  (cytosol)
   Genes: 1423795_._5_._peg_._2123 or 1423795_._5_._peg_._2126

Genes: 1423795_._5_._peg_._2525, 1423795_._5_._peg_._2123, 1423795_._5_._peg_._2126, 1423795_._5_._peg_._144

Subsystem: Valine, leucine and isoleucine degradation